Heavy Metal Tolerance in an organism or community that the file does not name
Subsystem of CH13-bin.12 (IdunBurgos/Enrichment_cultures_GEM_analysis), a genome-scale metabolic model of an organism or community that the file does not name. It holds 4 reactions and 1 gene.
The model file names no subsystems; reactions are grouped by the subsystem or pathway that their identifiers have in BiGG, VMH, KEGG or MetaCyc, so a group may be only a fragment of its pathway.

- Cadmium [cytosol] + H+ [periplasm] => Cadmium [extracellular space] + H+ [cytosol]. Cadmium  Cd2  transport out via proton antiport  cytosolexternal, encoded by gene507.
- Cadmium [periplasm] + H+ [periplasm] => Cadmium [extracellular space] + H+ [cytosol]. Cadmium  Cd2  transport out via proton antiport  periplasmexternal, encoded by gene507.
- H+ [periplasm] + Zinc [cytosol] => H+ [cytosol] + Zinc [extracellular space]. Zinc  Zn2  transport out via proton antiport  cytosolexternal, encoded by gene507.
- H+ [periplasm] + Zinc [periplasm] => H+ [cytosol] + Zinc [extracellular space]. Zinc  Zn2  transport out via proton antiport  periplasmexternal, encoded by gene507.